EMBL GEMs Clostridium aerotolerans DSM 5434: Threonine and Lysine Metabolism
Organism: Clostridium aerotolerans DSM 5434
12 reactions and 22 genes.
The model file names no subsystems; reactions are grouped by the subsystem or pathway that their identifiers have in BiGG, VMH, KEGG or MetaCyc, so a group may be only a fragment of its pathway.

- L-Aspartate + ATP ⇌ 4-Phospho-L-aspartate + ADP in the cytosol. Aspartate kinase (EC 2.7.2.4), encoded by WP_026890478.1 or WP_026892678.1.
- L-Allo-threonine + NADP+ ⇌ L-2-Amino-3-oxobutanoate + H+ + NADPH in the cytosol. L-allo-threonine dehydrogenase (EC 1.1.1.381), encoded by WP_026891376.1.
- L-Homoserine + NADP+ ⇌ L-Aspartate 4-semialdehyde + H+ + NADPH in the cytosol. Homoserine dehydrogenase (NADPH) (EC 1.1.1.3), encoded by WP_026892679.1.
- L-Aspartate 4-semialdehyde + Pyruvate → 2,3-Dihydrodipicolinate + H+ + 2 H2O in the cytosol. Dihydrodipicolinate synthase, encoded by WP_026890097.1 or WP_026890107.1 or WP_026890434.1 or WP_026893153.1.
- 2,3-Dihydrodipicolinate + H+ + NADPH → NADP+ + 2,3,4,5-Tetrahydrodipicolinate in the cytosol. Dihydrodipicolinate reductase (NADPH) (EC 1.3.1.26), encoded by WP_026890098.1.
- H2O + Succinyl-CoA + 2,3,4,5-Tetrahydrodipicolinate → CoA + N-Succinyl-2-L-amino-6-oxoheptanedioate in the cytosol. Tetrahydrodipicolinate succinylase (EC 2.3.1.117), encoded by WP_026891019.1 or WP_084326515.1.
- 2-Oxoglutarate + N-Succinyl-LL-2,6-diaminoheptanedioate ⇌ L-Glutamate + N-Succinyl-2-L-amino-6-oxoheptanedioate in the cytosol. Succinyldiaminopimelate transaminase (EC 2.6.1.17), encoded by WP_026890660.1 or WP_026890971.1 or WP_026892472.1.
- H2O + N-Succinyl-LL-2,6-diaminoheptanedioate → LL-2,6-Diaminoheptanedioate + Succinate in the cytosol. Succinyl-diaminopimelate desuccinylase (EC 3.5.1.18), encoded by WP_026890802.1.
- LL-2,6-Diaminoheptanedioate ⇌ Meso-2,6-Diaminoheptanedioate in the cytosol. Diaminopimelate epimerase (EC 5.1.1.7), encoded by WP_026891728.1 or WP_026891743.1.
- Meso-2,6-Diaminoheptanedioate + H+ → CO2 + L-Lysine in the cytosol. Diaminopimelate decarboxylase (EC 4.1.1.20), encoded by WP_026892712.1 or WP_026892886.1 or WP_051629824.1.
- H+ + L-Lysine → 1,5-Diaminopentane + CO2 in the cytosol. Lysine decarboxylase (EC 4.1.1.18), encoded by WP_026893256.1.
- H2O + O-Phospho-L-homoserine → Phosphate + L-Threonine in the cytosol. Threonine synthase (EC 4.2.3.1), encoded by WP_026891941.1.

Genes: WP_026890478.1, WP_026892678.1, WP_026891376.1, WP_026892712.1, WP_026892886.1, WP_051629824.1, WP_026891728.1, WP_026891743.1, WP_026890098.1, WP_026890097.1, WP_026890107.1, WP_026890434.1, WP_026893153.1, WP_026892679.1, WP_026893256.1, WP_026890802.1, WP_026890660.1, WP_026890971.1, WP_026892472.1, WP_026891019.1, WP_084326515.1, WP_026891941.1